One subsystem of O_786 (SysBioChalmers/EnzymeConstrained_humanModels), a genome-scale metabolic model of Homo sapiens: 59 reactions and 48 genes.

- O2 + tryptophan → L-formylkynurenine in the cytosol. HMR_4214 (EC 1.13.11.11, 1.13.11.52), encoded by TDO2. PMID 10564724, 446865, 7514170.
- H2O + L-formylkynurenine → formate + H+ + kynurenine in the cytosol. HMR_4216 (EC 3.5.1.49, 3.5.1.9), encoded by AFMID.
- 4-hydroxy-2-quinolinecarboxylic acid + glutamate + H2O ⇌ AKG + kynurenine in the cytosol. HMR_4222 (EC 2.6.1.7), encoded by AADAT or KYAT3 or KYAT1. PMID 10756023.
- 3-hydroxy-L-kynurenine + AKG → 4-(2-amino-3-hydroxyphenyl)-2,4-dioxobutanoate + glutamate in the cytosol. HMR_4244 (EC 2.6.1.7), encoded by AADAT or KYAT3 or KYAT1. PMID 1017797.
- 3-hydroxy-L-kynurenine + AKG ⇌ glutamate + H2O + xanthurenate in the cytosol. HMR_4246 (EC 2.6.1.7), encoded by AADAT or KYAT3 or KYAT1. PMID 10559215, 8908429.
- AKG + phenylalanine ⇌ glutamate + phenylpyruvate in the cytosol. HMR_6725 (EC 2.6.1.1, 2.6.1.5, 2.6.1.57), encoded by GOT1 or GOT2.
- AKG + tyrosine → 4-hydroxyphenylpyruvate + glutamate in the cytosol. HMR_6768 (EC 2.6.1.1, 2.6.1.5, 2.6.1.57), encoded by GOT1 or GOT2. PMID 15865, 3207426, 4396841, 7719646, 7999802.
- H2O + kynurenine → alanine + anthranilate + H+ in the cytosol. HMR_4224 (EC 3.7.1.3), encoded by KYNU. PMID 12850267, 2243296, 2732805, 377059, 501446, 6027578, 6466295.
- H2O + L-formylkynurenine → alanine + formylanthranilate + H+ in the cytosol. HMR_4218 (EC 3.7.1.3), encoded by KYNU. PMID 11354681, 162555, 17334708, 1772066.
- formylanthranilate + H2O → anthranilate + formate + H+ in the cytosol. HMR_4219 (EC 3.5.1.9), encoded by AFMID. PMID 4140137, 4190298.
- 3-hydroxy-L-kynurenine + H2O → 3-hydroxyanthranilate + alanine in the cytosol. HMR_4225 (EC 3.7.1.3), encoded by KYNU.
- glutaryl-CoA + H+ + ubiquinone → CO2 + crotonyl-CoA + ubiquinol in the mitochondria. HMR_4242 (EC 1.3.8.6), encoded by GCDH. PMID 3081514.
- FAD + glutaryl-CoA + H+ → CO2 + crotonyl-CoA + FADH2 in the mitochondria. HMR_4243 (EC 1.3.8.6), encoded by GCDH.
- H2O + O2 + tryptamine → H+ + H2O2 + indole-3-acetaldehyde + NH3 in the cytosol. HMR_6713 (EC 1.4.3.4, 1.4.3.22), encoded by MAOA.
- H2O + indole-3-acetaldehyde + NAD+ → 2 H+ + indoleacetate + NADH in the cytosol. HMR_6714 (EC 1.2.1.3), encoded by ALDH3A2 or ALDH2 or ALDH1B1 or ALDH9A1 or ALDH7A1.
- 5-hydroxy-L-tryptophan + O2 → 5-hydroxy-N-formylkynurenine in the cytosol. HMR_6716 (EC 1.13.11.52), encoded by IDO1.
- 5-hydroxy-N-formylkynurenine + H2O → 5-hydroxykynurenine + formate + H+ in the cytosol. HMR_6717 (EC 3.5.1.9), encoded by AFMID.
- 5-hydroxykynurenine + H+ → 5-hydroxykynurenamine + CO2 in the cytosol. HMR_6718 (EC 4.1.1.28), encoded by DDC.
- 5-hydroxykynurenamine + O2 → 4,6-dihydroxyquinoline + H+ + H2O2 + NH3 in the cytosol. HMR_6719 (EC 1.4.3.4), encoded by MAOA.
- H2O + salsolinol ⇌ acetaldehyde + dopamine in the cytosol. HMR_6734, no gene assigned. PMID 8891913, 10556560.
- dopamine + H2O + O2 → 3,4-dihydroxyphenylacetaldehyde + H+ + H2O2 + NH3 in the cytosol. HMR_6758 (EC 1.4.3.4, 1.4.3.6, 1.4.3.21, 1.4.3.22), encoded by MAOA.
- 3,4-dihydroxyphenylacetaldehyde + H2O + NAD+ → 3,4-dihydroxyphenylacetate + 2 H+ + NADH in the cytosol. HMR_6760 (EC 1.2.1.5), encoded by ALDH3B1 or ALDH1A3.
- 3,4-dihydroxyphenylacetate + SAM → H+ + homovanillate + SAH in the cytosol. HMR_6762 (EC 2.1.1.6), encoded by COMT or LRRC51.
- 3,4-dihydroxyphenylacetaldehyde + H2O + NADP+ → 3,4-dihydroxyphenylacetate + 2 H+ + NADPH in the cytosol. HMR_6761 (EC 1.2.1.5), encoded by ALDH3B1 or ALDH1A3.
- dopamine + SAM → 3-methoxytyramine + H+ + SAH in the cytosol. HMR_6763 (EC 2.1.1.6), encoded by COMT or LRRC51.
- 3-methoxytyramine + H2O + O2 → 3-methoxy-4-hydroxyphenylacetaldehyde + H+ + H2O2 + NH3 in the cytosol. HMR_6764 (EC 1.4.3.4), encoded by MAOA.
- 3-methoxy-4-hydroxyphenylacetaldehyde + H2O + NAD+ → 2 H+ + homovanillate + NADH in the cytosol. HMR_6766 (EC 1.2.1.5), encoded by ALDH3B1 or ALDH1A3. PMID 17379813, 18621017.
- 3-methoxy-4-hydroxyphenylacetaldehyde + H2O + NADP+ → 2 H+ + homovanillate + NADPH in the cytosol. HMR_6767 (EC 1.2.1.5), encoded by ALDH3B1 or ALDH1A3. PMID 1898068.
- dopamine + H2O2 → dopamine-O-quinone + 2 H2O in the cytosol. HMR_6808 (EC 1.11.1.7), encoded by PRDX6 or PXDN or PXDNL. PMID 9164836.
- 5-S-glutathionyl-dopamine ⇌ dopamine-O-quinone + GSH in the cytosol. HMR_6811 (EC 2.5.1.18), encoded by MGST1 or GSTP1 or MGST2 or GSTZ1 or GSTM3 or MGST3 or GSTO1 or GSTM4 or GSTA4 or GSTK1. PMID 9164836, 10903891.
- dopamine-O-quinone + H2O2 → dopaminochrome + H+ + 2 H2O in the cytosol. HMR_6813 (EC 1.11.1.7, 1.11.1.8, 1.11.2.2), encoded by PRDX6.
- dopaminochrome + H+ + NADPH ⇌ leukoaminochrome + NADP+ in the cytosol. HMR_6817 (EC 1.6.5.5), encoded by CRYZ. PMID 9164836.
- 5-S-glutathionyl-L-dopa ⇌ GSH + L-dopaquinone in the cytosol. HMR_6883 (EC 2.5.1.18), encoded by MGST1 or GSTP1 or MGST2 or GSTZ1 or GSTM3 or MGST3 or GSTO1 or GSTM4 or GSTA4 or GSTK1. PMID 10903891.
- 2-carboxy-2,3-dihydro-5,6-dihydroxyindole + L-dopaquinone ⇌ L-dopa + L-dopachrome in the cytosol. HMR 6876, no gene assigned. PMID 11744399.
- L-dopa + SAM → 3-O-methyldopa + H+ + SAH in the cytosol. HMR_6730 (EC 2.1.1.6), encoded by COMT or LRRC51. PMID 12075857.
- salsolinol + SAM → H+ + N-methylsalsolinol + SAH in the cytosol. HMR_6736 (EC 2.1.1.6), encoded by COMT or LRRC51. PMID 10556560, 8891913.
- adrenaline + H2O + O2 → 3,4-dihydroxymandelaldehyde + H2O2 + methylamine in the cytosol. HMR_6745 (EC 1.4.3.4), encoded by MAOA.
- 3,4-dihydroxymandelaldehyde + H2O + NAD+ → 3,4-dihydroxymandelate + 2 H+ + NADH in the cytosol. HMR_6753 (EC 1.2.1.5), encoded by ALDH3B1 or ALDH1A3. PMID 10424772, 11958479, 3466164.
- 3,4-dihydroxymandelate + SAM ⇌ H+ + SAH + vanillylmandelate in the cytosol. Catechol O-Methyltransferase (EC 2.1.1.6), encoded by COMT or LRRC51.
- 3,4-dihydroxymandelaldehyde + H2O + NADP+ → 3,4-dihydroxymandelate + 2 H+ + NADPH in the cytosol. HMR_6754 (EC 1.2.1.5), encoded by ALDH3B1 or ALDH1A3. PMID 11790142, 12604221.
- 3,4-dihydroxymandelaldehyde + H+ + NADH ⇌ 3,4-dihydroxyphenylethyleneglycol + NAD+ in the cytosol. HMR_6756 (EC 1.1.1.1), encoded by ADH5.
- adrenaline + SAM → H+ + L-metanephrine + SAH in the cytosol. HMR_6746 (EC 2.1.1.6), encoded by COMT or LRRC51.
- H2O + L-metanephrine + O2 → 3-methoxy-4-hydroxyphenylglycolaldehyde + H2O2 + methylamine in the cytosol. L-Metanephrine:Oxygen Oxidoreductase (Deaminating) (Flavin-Containing) (EC 1.4.3.4), encoded by MAOA.
- 3-methoxy-4-hydroxyphenylglycolaldehyde + H2O + NAD+ → 2 H+ + NADH + vanillylmandelate in the cytosol. HMR_6748 (EC 1.2.1.5), encoded by ALDH3B1 or ALDH1A3. PMID 17379813, 18621017.
- 3-methoxy-4-hydroxyphenylglycolaldehyde + H2O + NADP+ → 2 H+ + NADPH + vanillylmandelate in the cytosol. HMR_6749 (EC 1.2.1.5), encoded by ALDH3B1 or ALDH1A3. PMID 17379813, 18621017.
- noradrenaline + SAM → H+ + normetanephrine + SAH in the cytosol. HMR_6750 (EC 2.1.1.6), encoded by COMT or LRRC51.
- H2O + normetanephrine + O2 → 3-methoxy-4-hydroxyphenylglycolaldehyde + H+ + H2O2 + NH3 in the cytosol. HMR_6751 (EC 1.4.3.4), encoded by MAOA.
- H2O + noradrenaline + O2 → 3,4-dihydroxymandelaldehyde + H+ + H2O2 + NH3 in the cytosol. HMR_6752 (EC 1.4.3.4), encoded by MAOA.
- H2O + O2 + tyrosine → 4-hydroxyphenylpyruvate + H+ + H2O2 + NH3 in the cytosol. HMR_6770 (EC 1.4.3.2), encoded by IL4I1. PMID 15865, 3207426, 4396841, 7719646, 7999802.
- homogentisate + O2 → 4-maleylacetoacetate + H+ in the cytosol. HMR_6774 (EC 1.13.11.5), encoded by HGD. PMID 7705358, 9244427.
- 4-maleylacetoacetate → fumarylacetoacetate in the cytosol. HMR_6776 (EC 5.2.1.2), encoded by GSTZ1.
- fumarylacetoacetate + H2O → acetoacetate + fumarate + H+ in the cytosol. HMR_6778 (EC 3.7.1.2), encoded by FAH. PMID 8364576.
- H2O + O2 + tyramine → 4-hydroxyphenylacetaldehyde + H+ + H2O2 + NH3 in the cytosol. HMR_6789 (EC 1.4.3.4, 1.4.3.21), encoded by MAOA.
- 4-hydroxyphenylacetaldehyde + H2O + NAD+ → 4-hydroxyphenylacetate + 2 H+ + NADH in the cytosol. HMR_6790 (EC 1.2.1.5), encoded by ALDH3B1 or ALDH1A3.
- 4-hydroxyphenylacetaldehyde + H2O + NADP+ → 4-hydroxyphenylacetate + 2 H+ + NADPH in the cytosol. HMR_6791 (EC 1.2.1.5), encoded by ALDH3B1 or ALDH1A3.
- 3,5,3-triiodothyronine-4-sulfate + H2O → H+ + reverse triiodthyronine + sulfate in the cytosol. Steryl-Sulfatase (EC 3.1.6.2), encoded by STS. PMID 3988241, 8767510, 2765556, 7263841, 11861502.
- O2 + phenylalanine → 2-phenylacetamide + CO2 + H2O in the cytosol. L-Phenylalanine:Oxygen Oxidoreductase (Decarboxylating) (EC 1.11.1.7), encoded by PRDX6 or PXDN or PXDNL.
- 3,3-diiodo-L-thyronine + PAPS → 3,3-diiodo-L-thyronine-4-O-sulfate + H+ + PAP in the cytosol. HMR_6829 (EC 2.8.2.-), encoded by NDST1 or UST or CHST10 or HS6ST1 or CHST7 or HS2ST1 or NDST2 or CHST2. PMID 10199779, 9463486, 8767510, 11397879, 12039030.
- 3,3-diiodo-L-thyronine-4-O-sulfate + H2O → 3,3-diiodo-L-thyronine + H+ + sulfate in the cytosol. HMR_6831 (EC 3.1.6.2), encoded by STS. PMID 8767510, 2765556, 7263841, 11861502, 3988241.

Genes: TDO2, AFMID, KYNU, AADAT, KYAT3, KYAT1, GCDH, MAOA, ALDH3A2, ALDH2, ALDH1B1, ALDH9A1, ALDH7A1, IDO1, DDC, GOT1, GOT2, COMT, LRRC51, ALDH3B1, ALDH1A3, ADH5, IL4I1, HGD, GSTZ1, FAH, PRDX6, PXDN, PXDNL, MGST1, GSTP1, MGST2, GSTM3, MGST3, GSTO1, GSTM4, GSTA4, GSTK1, CRYZ, NDST1, UST, CHST10, HS6ST1, CHST7, HS2ST1, NDST2, CHST2, STS

Subsystem: Phenylalanine, tyrosine and tryptophan biosynthesis